# Cardiolipin Biosynthesis CL(18:2(9Z,12Z)/20:2(11Z,14Z)/20:2(11Z,14Z)/18:0) (SMP0218020)

Organism: Homo sapiens
Category: Metabolite Pathway / Metabolic

## Description
Cardiolipin (CL) is an important component of the inner mitochondrial membrane where it constitutes about 20% of the total lipid composition. It is essential for the optimal function of numerous enzymes that are involved in mitochondrial energy metabolism (Wikipedia). Cardiolipin biosynthesis occurs mainly in the mitochondria, but there also exists an alternative synthesis route for CDP-diacylglycerol that takes place in the endoplasmic reticulum. This second route may supplement this pathway. All membrane-localized enzymes are coloured dark green in the image. First, dihydroxyacetone phosphate (or glycerone phosphate) from glycolysis is used by the cytosolic enzyme glycerol-3-phosphate dehydrogenase [NAD(+)] to synthesize sn-glycerol 3-phosphate. Second, the mitochondrial outer membrane enzyme glycerol-3-phosphate acyltransferase esterifies an acyl-group to the sn-1 position of sn-glycerol 3-phosphate to form 1-acyl-sn-glycerol 3-phosphate (lysophosphatidic acid or LPA). Third, the enzyme 1-acyl-sn-glycerol-3-phosphate acyltransferase converts LPA into phosphatidic acid (PA or 1,2-diacyl-sn-glycerol 3-phosphate) by esterifying an acyl-group to the sn-2 position of the glycerol backbone. PA is then transferred to the inner mitochondrial membrane to continue cardiolipin synthesis. Fourth, magnesium-dependent phosphatidate cytidylyltransferase catalyzes the conversion of PA into CDP-diacylglycerol. Fifth, CDP-diacylglycerol--glycerol-3-phosphate 3-phosphatidyltransferase synthesizes phosphatidylglycerophosphate (PGP). Sixth, phosphatidylglycerophosphatase and protein-tyrosine phosphatase dephosphorylates PGP to form phosphatidylglycerol (PG). Last, cardiolipin synthase catalyzes the synthesis of cardiolipin by transferring a phosphatidyl group from a second CDP-diacylglycerol to PG. It requires a divalent metal cation cofactor.

## References
PMID 16678169, PMID 21173190, PMID 22409430, PMID 18238778, PMID 16460752, PMID 24549054, PMID 7772607, PMID 14702039, PMID 17974005